One subsystem of Path2Models BMID000000141644, a genome-scale metabolic model of Chlamydophila pecorum (strain ATCC VR-628 / E58): 12 reactions and 17 genes.
The model assigns no subsystems; reactions are grouped by the KEGG pathway of their KEGG reaction, so a group may be only a fragment of its pathway. Arrows are two-way because the pipeline did not curate directions.

1. D-fructose-1,6-bisphosphate D-glyceraldehyde-3-phosphate-lyase (glycerone-phosphate-forming), EC 4.1.2.13
   D-fructofuranose 1,6-bisphosphate(4-) ⇌ D-glyceraldehyde 3-phosphate + glycerone phosphate  (intracellular)
   Genes: G5S_0856 or MetaCyc_GHCA_791_MONOMER

2. 2-Phospho-D-glycerate 2,3-phosphomutase, EC 5.4.2.1, 5.4.2.4
   3-phospho-D-glycerate ⇌ 2-phospho-D-glycerate  (intracellular)
   Genes: G5S_0179 or MetaCyc_GHCA_168_MONOMER

3. 2-phospho-D-glycerate hydro-lyase (phosphoenolpyruvate-forming), EC 4.2.1.11
   H2O + phosphoenolpyruvate ⇌ 2-phospho-D-glycerate  (intracellular)
   Genes: G5S_0242 or MetaCyc_GHCA_228_MONOMER

4. ATP:D-fructose-6-phosphate 1-phosphotransferase, EC 2.7.1.11
   H(+) + D-fructofuranose 1,6-bisphosphate(4-) + ADP ⇌ ATP + beta-D-fructofuranose 6-phosphate(2-)  (intracellular)
   Genes: G5S_0983

5. D-Fructose-1,6-bisphosphate 1-phosphohydrolase, EC 3.1.3.11
   H2O + D-fructofuranose 1,6-bisphosphate(4-) ⇌ beta-D-fructofuranose 6-phosphate(2-) + phosphate  (intracellular)
   Genes: G5S_0983

6. (S)-malate:NAD+ oxidoreductase, EC 1.1.1.299, 1.1.1.37, 1.1.1.38
   H(+) + NADH(2-) + oxaloacetate ⇌ NAD(+) + (S)-malate  (intracellular)
   Genes: G5S_0001 or MetaCyc_GHCA_1_MONOMER

7. phosphate:oxaloacetate carboxy-lyase (adding phosphate;phosphoenolpyruvate-forming), EC 4.1.1.31
   H(+) + oxaloacetate + phosphate ⇌ CO(2) + H2O + phosphoenolpyruvate  (intracellular)
   Genes: G5S_0191

8. pyruvate:ferredoxin 2-oxidoreductase (CoA-acetylating), EC 1.2.7.-, 1.2.7.1
   H(+) + CO(2) + reduced ferredoxin + acetyl-CoA(4-) ⇌ CoA + oxidized ferredoxin + pyruvate  (intracellular)
   Genes: G5S_0209 or G5S_0830 or G5S_0831 or G5S_0832

9. ATP:pyruvate,water phosphotransferase, EC 2.7.9.2
   H2O + pyruvate + ATP ⇌ 2 H(+) + AMP + phosphoenolpyruvate + phosphate  (intracellular)
   Genes: G5S_1050

10. 5,10-Methylenetetrahydrofolate:glycine hydroxymethyltransferase, EC 2.1.2.1
   (6R)-5,10-methylenetetrahydrofolate + H2O + glycine ⇌ L-serine + (6S)-5,6,7,8-tetrahydrofolate  (intracellular)
   Genes: G5S_0551 or MetaCyc_GHCA_515_MONOMER

11. 5,10-methylenetetrahydromethanopterin:glycine hydroxymethyltransferase, EC 2.1.2.-, 2.1.2.1
   H2O + glycine + 5,10-methylenetetrahydromethanopterin(3-) ⇌ L-serine + 5,6,7,8-tetrahydromethanopterin(3-)  (intracellular)
   Genes: G5S_0551

12. L-Serine:glyoxylate aminotransferase, EC 2.6.1.45
   L-serine + glyoxylate ⇌ glycine + 3-hydroxypyruvate  (intracellular)
   Genes: G5S_0551

Subsystem: Methane metabolism